model_spneumoniaeR6 (BioSystemsUM/biomeneco): Starch and sucrose metabolism
Organism: an organism or community that the file does not name
10 reactions and 8 genes.

1. Sucrose6-phosphate+H2O=>beta-D-Fructose+alpha-D-Glucose6-phosphate (R03921_C3_in), EC 3.2.1.26
   H2O + Sucrose 6-phosphate -> beta-D-Fructose + alpha-D-Glucose 6-phosphate  (inlasmic)
   Genes: scrB or sacA

2. D-Glucose1-phosphate<=>D-Glucose6-phosphate (R08639_C3_in), EC 5.4.2.2
   D-Glucose 1-phosphate <-> alpha-D-Glucose 6-phosphate  (inlasmic)
   Genes: pgm

3. D-Glucose1-phosphate<=>alpha-D-Glucose6-phosphate (R00959_C3_in), EC 5.4.2.2
   D-Glucose 1-phosphate <-> alpha-D-Glucose 6-phosphate  (inlasmic)
   Genes: pgm

4. alpha-D-Glucose6-phosphate<=>beta-D-Fructose6-phosphate (R02740_C3_in), EC 5.3.1.9
   alpha-D-Glucose 6-phosphate <-> beta-D-Fructose 6-phosphate  (inlasmic)
   Genes: pgi

5. alpha-D-Glucose6-phosphate=>beta-D-Fructose6-phosphate (R00771_C3_in), EC 5.3.1.9
   alpha-D-Glucose 6-phosphate -> beta-D-Fructose 6-phosphate  (inlasmic)
   Genes: pgi

6. ATP+beta-D-Fructose=>ADP+beta-D-Fructose6-phosphate (R00760_C3_in), EC 2.7.1.1, 2.7.1.4
   beta-D-Fructose + ATP -> beta-D-Fructose 6-phosphate + ADP  (inlasmic)
   Genes: scrK

7. Sucrose+Orthophosphate=>beta-D-Fructose+D-Glucose1-phosphate (R00803_C3_in), EC 2.4.1.7
   Orthophosphate + Sucrose -> beta-D-Fructose + D-Glucose 1-phosphate  (inlasmic)
   Genes: gtfA

8. UTP+D-Glucose1-phosphate=>Diphosphate+UDP-glucose (R00289_C3_in), EC 2.7.7.9
   D-Glucose 1-phosphate + UTP -> UDP-glucose + Diphosphate  (inlasmic)
   Genes: galU

9. Sucrose+H2O=>beta-D-Fructose+alpha-D-Glucose (R00802_C3_in), EC 3.2.1.20, 3.2.1.26, 3.2.1.48
   H2O + Sucrose -> beta-D-Fructose + alpha-D-Glucose  (inlasmic)
   Genes: sacA or scrB

10. ATP+alpha-D-Glucose=>ADP+alpha-D-Glucose6-phosphate (R01786_C3_in), EC 2.7.1.1, 2.7.1.2
   alpha-D-Glucose + ATP -> alpha-D-Glucose 6-phosphate + ADP  (inlasmic)
   Genes: glcK

Genes: scrB, sacA, gtfA, glcK, scrK, pgm, galU, pgi